Pathway: Amino sugar and nucleotide sugar metabolism - Treponema pallidum subsp. pallidum Chicago
KEGG pathway tph00520
Organism: Treponema pallidum subsp. pallidum Chicago (Prokaryotes > Bacteria > Spirochaetota > Treponema)
Genes are placed on KEGG's reference pathway by orthology. The organism may not use every step.
Class: Metabolism > Glycan biosynthesis and metabolism

[UDP-MurNAc biosynthesis, Fru-6P => UDP-MurNAc (module M00995, partly present)]
1. D-Fructose 6-phosphate => D-Glucosamine 6-phosphate. L-Glutamine + D-Fructose 6-phosphate <=> L-Glutamate + D-Glucosamine 6-phosphate (R00768, EC 2.6.1.16). Catalysed by glutamine---fructose-6-phosphate transaminase (isomerizing): glmS (TPChic_0861).
2. D-Glucosamine 6-phosphate <=> alpha-D-Glucosamine 1-phosphate. Reaction R02060. No gene is listed for this step.
3. alpha-D-Glucosamine 1-phosphate => N-Acetyl-alpha-D-glucosamine 1-phosphate. Reaction R05332. No gene is listed for this step.
4. N-Acetyl-alpha-D-glucosamine 1-phosphate => UDP-N-acetyl-alpha-D-glucosamine. Reaction R00416. No gene is listed for this step.
5. UDP-N-acetyl-alpha-D-glucosamine => UDP-N-acetyl-3-(1-carboxyvinyl)-D-glucosamine. Phosphoenolpyruvate + UDP-N-acetyl-alpha-D-glucosamine <=> UDP-N-acetyl-3-(1-carboxyvinyl)-D-glucosamine + Orthophosphate (R00660, EC 2.5.1.7). Catalysed by UDP-N-acetylglucosamine 1-carboxyvinyltransferase: murA (TPChic_0029).
6. UDP-N-acetyl-3-(1-carboxyvinyl)-D-glucosamine => UDP-N-acetylmuramate. UDP-N-acetylmuramate + NAD+ <=> UDP-N-acetyl-3-(1-carboxyvinyl)-D-glucosamine + NADH + H+ (R03191, EC 1.3.1.98). Catalysed by UDP-N-acetylmuramate dehydrogenase: TPChic_0090. Alternatively: UDP-N-acetylmuramate + NADP+ <=> UDP-N-acetyl-3-(1-carboxyvinyl)-D-glucosamine + NADPH + H+ (R03192, EC 1.3.1.98). Catalysed by UDP-N-acetylmuramate dehydrogenase: TPChic_0090.

[UDP-Glc biosynthesis, Glc => UDP-Glc (module M00549, partly present)]
1. alpha-D-Glucose => alpha-D-Glucose 6-phosphate. ATP + alpha-D-Glucose <=> ADP + alpha-D-Glucose 6-phosphate (R01786, EC 2.7.1.1). Catalysed by hexokinase: TPChic_0505.
2. alpha-D-Glucose 6-phosphate <=> D-Glucose 1-phosphate. D-Glucose 1-phosphate <=> alpha-D-Glucose 6-phosphate (R00959, EC 5.4.2.2). Catalysed by phosphoglucomutase: TPChic_0642.
3. D-Glucose 1-phosphate <=> UDP-glucose. Reaction R00289. No gene is listed for this step.

[Further reactions]
D-Mannose => D-Mannose 6-phosphate. ATP + D-Mannose <=> ADP + D-Mannose 6-phosphate (R01326, EC 2.7.1.1). Catalysed by hexokinase: TPChic_0505.
alpha-D-Galactose => alpha-D-Galactose 1-phosphate. ATP + alpha-D-Galactose <=> ADP + alpha-D-Galactose 1-phosphate (R01092, EC 2.7.1.6). Catalysed by galactokinase: TPChic_0418.
D-Glucosamine => D-Glucosamine 6-phosphate. ATP + D-Glucosamine <=> ADP + D-Glucosamine 6-phosphate (R01961, EC 2.7.1.1). Catalysed by hexokinase: TPChic_0505.
alpha-D-Glucose 6-phosphate <=> beta-D-Fructose 6-phosphate (R02740, EC 5.3.1.9). Catalysed by glucose-6-phosphate isomerase: pgi (TPChic_0475).
alpha-D-Glucose 6-phosphate <=> D-Fructose 6-phosphate (R13199, EC 5.3.1.9). Catalysed by glucose-6-phosphate isomerase: pgi.
D-Fructose => D-Fructose 6-phosphate. ATP + D-Fructose <=> ADP + D-Fructose 6-phosphate (R00760, EC 2.7.1.1). Catalysed by hexokinase: TPChic_0505.
